# Quorum sensing - Variovorax sp. 38R
KEGG pathway vav02024
Organism: Variovorax sp. 38R (Prokaryotes > Bacteria > Betaproteobacteria > Variovorax)
Projected from a reference pathway through KEGG orthologs, so not all of it need apply to this organism.
Only part of this genome's gene assignments is listed here.
Class: Cellular Processes > Cellular community - prokaryotes

Genes
- IG196_03120: 3-deoxy-7-phosphoheptulonate synthase [K01626; EC 2.5.1.54]
- IG196_05545: acyl--CoA ligase [K01897; EC 6.2.1.3]
- IG196_27640: AMP-binding protein [K01897; EC 6.2.1.3]
- IG196_09150: ABC transporter ATP-binding protein [K01995]
- IG196_26265: branched-chain amino acid ABC transporter ATP-binding protein/permease [K01995]
- IG196_26700: ABC transporter ATP-binding protein [K01995]
- IG196_00850: ABC transporter ATP-binding protein [K01996]
- IG196_13090: branched-chain amino acid ABC transporter permease [K01997]
- IG196_31935: ABC transporter permease [K01997]
- IG196_09165: branched-chain amino acid ABC transporter permease [K01998]
- IG196_28295: branched-chain amino acid ABC transporter permease [K01998]
- IG196_31270: branched-chain amino acid ABC transporter permease [K01998]
- IG196_07160: ABC transporter substrate-binding protein [K01999]
- IG196_09145: ABC transporter substrate-binding protein [K01999]
- IG196_10310: ABC transporter substrate-binding protein [K01999]
- IG196_14770: branched-chain amino acid ABC transporter substrate-binding protein [K01999]
- IG196_19870: ABC transporter substrate-binding protein [K01999]
- IG196_20045: branched-chain amino acid ABC transporter substrate-binding protein [K01999]
- IG196_22115: ABC transporter substrate-binding protein [K01999]
- IG196_24645: ABC transporter substrate-binding protein [K01999]
- IG196_26275: ABC transporter substrate-binding protein [K01999]
- IG196_26540: ABC transporter substrate-binding protein [K01999]
- IG196_26665: ABC transporter substrate-binding protein [K01999]
- IG196_31050: ABC transporter substrate-binding protein [K01999]
- IG196_03845: ABC transporter ATP-binding protein [K02031]
- IG196_05790: ABC transporter substrate-binding protein [K02035]
- IG196_07380: ABC transporter substrate-binding protein [K02035]
- IG196_25485: ABC transporter substrate-binding protein [K02035]
- flhC (IG196_23040): flagellar transcriptional activator FlhC [K02402]
- flhD (IG196_23045): flagellar transcriptional activator FlhD [K02403]
- secA (IG196_24205): (GenBank) preprotein translocase subunit SecA [K03070; EC 7.4.2.8]
- secB (IG196_23830): (GenBank) protein-export chaperone SecB [K03071]
- secE (IG196_01835): (GenBank) preprotein translocase subunit SecE [K03073]
- secG (IG196_20005): (GenBank) preprotein translocase subunit SecG [K03075]
- secY (IG196_29130): (GenBank) preprotein translocase subunit SecY [K03076]
- ffh (IG196_03210): (GenBank) signal recognition particle protein [K03106; EC 3.6.5.4]
- ftsY (IG196_25575): (GenBank) signal recognition particle-docking protein FtsY [K03110]
- yajC (IG196_29755): (GenBank) preprotein translocase subunit YajC [K03210]
- yidC (IG196_30705): (GenBank) membrane protein insertase YidC [K03217]
- hfq (IG196_17750): host factor-I protein [K03666]
- kdpE (IG196_28650): two-component system, OmpR family, KDP operon response regulator KdpE [K07667]
- IG196_03270: Crp/Fnr family transcriptional regulator [K10914]
- IG196_05360: Crp/Fnr family transcriptional regulator [K10914]
- ribD (IG196_12805): diaminohydroxyphosphoribosylaminopyrimidine deaminase / 5-amino-6-(5-phosphoribosylamino)uracil reductase [K11752; EC 3.5.4.26, 1.1.1.193]
- IG196_19900: efflux transporter outer membrane subunit [K18139]
- mexI (IG196_28770): multidrug efflux pump [K18307]
